Anthocyanin biosynthesis in Limosilactobacillus reuteri
Subsystem of Lactobacillus reuteri strain KLR2001 (Tjmoutinho/Lactobacillus), a genome-scale metabolic model of Limosilactobacillus reuteri. It holds 6 reactions and 1 gene.
The model file names no subsystems; reactions are grouped by the subsystem or pathway that their identifiers have in BiGG, VMH, KEGG or MetaCyc, so a group may be only a fragment of its pathway.

- 4-Coumaroyl-CoA + Pelargonin ⇌ CoA + Pelargonidin 3-O-beta-D-glucoside 5-O-(6-coumaroyl-beta-D-glucoside) in the cytosol. hydroxycinnamoyl-CoA:anthocyanidin 3,5-diglucoside 5-O-glucoside-6'''-O-hydroxycinnamoyltransferase (EC 2.3.1.153), encoded by 1598_._293_._peg_._1325.
- Caffeoyl-CoA + Cyanin ⇌ CoA + Cyanidin 3-glucoside 5-caffeoylglucoside in the cytosol. hydroxycinnamoyl-CoA:anthocyanidin 3,5-diglucoside 5-O-glucoside-6'''-O-hydroxycinnamoyltransferase (EC 2.3.1.153), encoded by 1598_._293_._peg_._1325.
- Caffeoyl-CoA + Delphin ⇌ CoA + Delphinidin 3-glucoside 5-caffoyl-glucoside in the cytosol. hydroxycinnamoyl-CoA:anthocyanidin 3,5-diglucoside 5-O-glucoside-6'''-O-hydroxycinnamoyltransferase (EC 2.3.1.153), encoded by 1598_._293_._peg_._1325.
- 4-Coumaroyl-CoA + Delphin ⇌ CoA + Delphinidin 3-O-beta-D-glucoside 5-O-(6-coumaroyl-beta-D-glucoside) in the cytosol. hydroxycinnamoyl-CoA:anthocyanidin 3,5-diglucoside 5-O-glucoside-6'''-O-hydroxycinnamoyltransferase (EC 2.3.1.153), encoded by 1598_._293_._peg_._1325.
- Caffeoyl-CoA + Pelargonin ⇌ CoA + Pelargonidin 3-glucoside 5-caffeoylglucoside in the cytosol. hydroxycinnamoyl-CoA:anthocyanidin 3,5-diglucoside 5-O-glucoside-6'''-O-hydroxycinnamoyltransferase (EC 2.3.1.153), encoded by 1598_._293_._peg_._1325.
- 4-Coumaroyl-CoA + Cyanin ⇌ CoA + Cyanidin 3-O-beta-D-glucoside 5-O-(6-coumaroyl-beta-D-glucoside) in the cytosol. hydroxycinnamoyl-CoA:anthocyanidin 3,5-diglucoside 5-O-glucoside-6'''-O-hydroxycinnamoyltransferase (EC 2.3.1.153), encoded by 1598_._293_._peg_._1325.